Lactobacillus curieae CCTCC M 2011381 (Tjmoutinho/Lactobacillus): Propanoate metabolism
Organism: Lentilactobacillus curieae
8 reactions and 9 genes.
The model file names no subsystems; reactions are grouped by the subsystem or pathway that their identifiers have in BiGG, VMH, KEGG or MetaCyc, so a group may be only a fragment of its pathway.

1. (2S,3R)-3-hydroxybutane-1,2,3-tricarboxylate pyruvate-lyase (succinate-forming) (rxn00289_c), EC 4.1.3.30
   Methylisocitrate <=> Pyruvate + Succinate  (cytosol)
   Genes: 1138822_._4_._peg_._431

2. Malonyl-CoA:pyruvate carboxytransferase (rxn00258_c), EC 2.1.3.1
   Pyruvate + Malonyl-CoA <=> Acetyl-CoA + Oxaloacetate  (cytosol)
   Genes: 1138822_._4_._peg_._537

3. (S)-2-Methyl-3-oxopropanoyl-CoA:pyruvate carboxyltransferase (rxn00678_c), EC 2.1.3.1
   Pyruvate + D-methylmalonyl-CoA <=> Oxaloacetate + Propionyl-CoA  (cytosol)
   Genes: 1138822_._4_._peg_._537

4. propanoyl-CoA:phosphate propanoyltransferase (rxn00670_c), EC 2.3.1.-, 2.3.1.222, 2.3.1.8
   Phosphate + Propionyl-CoA <=> CoA + Propionyl phosphate  (cytosol)
   Genes: 1138822_._4_._peg_._1218

5. ATP:propanoate phosphotransferase (rxn00985_c), EC 2.7.2.1, 2.7.2.15
   ATP + Propionate <=> ADP + Propionyl phosphate  (cytosol)
   Genes: 1138822_._4_._peg_._1404 or 1138822_._4_._peg_._891

6. 3-oxopropanoate:NADP+ oxidoreductase (CoA-malonylating) (rxn00532_c), EC 1.2.1.-, 1.2.1.18, 1.2.1.75
   NADP + CoA + 3-Oxopropanoate <=> NADPH + H+ + Malonyl-CoA  (cytosol)
   Genes: 1138822_._4_._peg_._1483

7. Propane-1,3-diol:NAD+ 1-oxidoreductase (rxn01710_c), EC 1.1.1.1, 1.1.1.202
   NADH + H+ + Propanal <=> NAD + Optal  (cytosol)
   Genes: 1138822_._4_._peg_._10

8. 2-Hydroxybutyrate:NAD+ oxidoreductase (rxn00741_c), EC 1.1.1.27
   NAD + 2-Hydroxybutyrate <=> NADH + H+ + 2-Oxobutyrate  (cytosol)
   Genes: 1138822_._4_._peg_._1943 or 1138822_._4_._peg_._529

Genes: 1138822_._4_._peg_._537, 1138822_._4_._peg_._431, 1138822_._4_._peg_._1483, 1138822_._4_._peg_._1218, 1138822_._4_._peg_._1404, 1138822_._4_._peg_._891, 1138822_._4_._peg_._10, 1138822_._4_._peg_._1943, 1138822_._4_._peg_._529